Pathway: Vitamin B6 metabolism - Francisella tularensis subsp. holarctica PHIT-FT049
KEGG pathway fto00750
Organism: Francisella tularensis subsp. holarctica PHIT-FT049 (Prokaryotes > Bacteria > other Gammaproteobacteria > Francisella)
Genes are placed on KEGG's reference pathway by orthology. The organism may not use every step.
Class: Metabolism > Metabolism of cofactors and vitamins

Reactions
2-Oxo-3-hydroxy-4-phosphobutanoate <=> O-Phospho-4-hydroxy-L-threonine. O-Phospho-4-hydroxy-L-threonine + 2-Oxoglutarate <=> 2-Oxo-3-hydroxy-4-phosphobutanoate + L-Glutamate (R05085, EC 2.6.1.52). Catalysed by phosphoserine aminotransferase: X557_05295.
D-Ribose 5-phosphate + D-Glyceraldehyde 3-phosphate + L-Glutamine => Pyridoxal phosphate. D-Ribose 5-phosphate + D-Glyceraldehyde 3-phosphate + L-Glutamine <=> Pyridoxal phosphate + L-Glutamate + 3 H2O + Orthophosphate (R10089, EC 4.3.3.6). Catalysed by pyridoxal 5'-phosphate synthase pdxS subunit: X557_07970; pyridoxal 5'-phosphate synthase pdxT subunit: X557_07965.
O-Phospho-4-hydroxy-L-threonine => 4-Hydroxy-L-threonine. O-Phospho-4-hydroxy-L-threonine + H2O <=> 4-Hydroxy-L-threonine + Orthophosphate (R05086, EC 4.2.3.1). Catalysed by threonine synthase: X557_02670.
Pyridoxal => Pyridoxal phosphate. ATP + Pyridoxal <=> ADP + Pyridoxal phosphate (R00174, EC 2.7.1.35). Catalysed by pyridoxine kinase: X557_01060.
Pyridoxine => Pyridoxine phosphate. ATP + Pyridoxine <=> ADP + Pyridoxine phosphate (R01909, EC 2.7.1.35). Catalysed by pyridoxine kinase: X557_01060.
Pyridoxamine => Pyridoxamine phosphate. ATP + Pyridoxamine <=> ADP + Pyridoxamine phosphate (R02493, EC 2.7.1.35). Catalysed by pyridoxine kinase: X557_01060.

Modules complete in this genome
Pyridoxal phosphate biosynthesis, R5P + glyceraldehyde-3P + glutamine => pyridoxal-P (M00916)
